Lysine metabolism in Escherichia coli KTE47
Subsystem of AGORA2 Escherichia coli KTE47, a genome-scale metabolic model of Escherichia coli KTE47, version 2.01. It holds 20 reactions and 24 genes.

reaction | equation | compartment | EC | gene rule | PMID
Lysine biosynthesis AAA pathway 2/AcetylCoA to Lysine | N2-Acetyl-L-aminoadipyl-delta-phosphate + NADPH → N2-Acetyl-L-aminoadipate semialdehyde + NADP+ + phosphate | cytosol | - | WP_001553553.1 or A1S3_RS03555 or WP_001289165.1 | -
N2-(D-1-carboxylethyl)-L-lysine:NADP+ oxidoreductase (L-lysine-forming) | H2O + Lysopine + NADP+ ⇌ H+ + L-lysine + NADPH + Pyruvate | cytosol | - | A1S3_RS18845 or WP_001552508.1 | -
Lysine 2,3-aminomutase (EC 5.4.3.2) | L-lysine ⇌ (3S)-3,6-Diaminohexanoate | cytosol | 5.4.3.2 | A1S3_RS22370 | -
lysine decarboxylase | H+ + L-lysine → 1,5-Diaminopentane + CO2 | cytosol | 4.1.1.18 | (WP_000978667.1 or WP_001295380.1) or A1S3_RS22445 or A1S3_RS20170 | -
Cadaverine aminotranferase | 1,5-Diaminopentane + 2-Oxoglutarate → L-glutamate + H2O + H+ + Piperideine | cytosol | - | - | -
5-aminopentanoate:2-oxoglutarate aminotransferase | 5-Aminopentanoate + 2-Oxoglutarate ⇌ L-glutamate + 5-Oxopentanoate | cytosol | 2.6.1.48 | - | -
succinyldiaminopimelate transaminase | 2-Oxoglutarate + N-Succinyl-LL-2,6-diaminoheptanedioate ⇌ L-glutamate + N-Succinyl-2-L-amino-6-oxoheptanedioate | cytosol | 2.6.1.17 | 1182654.3.3957_8.peg | -
glutarate-semialdehyde:NAD+ oxidoreductase | H2O + NAD+ + 5-Oxopentanoate ⇌ Glutarate + 2 H+ + NADH | cytosol | 1.2.1.20 | - | -
glutaryl-CoA synthetase | ATP + CoA + Glutarate → ADP + glutaryl-CoA(5-) + phosphate | cytosol | 6.2.1.6 | - | -
Piperideine dehydrogenase | 2 H2O + NAD+ + Piperideine → 5-Aminopentanoate + H+ + NADH | cytosol | 1.5.1 | - | -
Lysine racemase | L-lysine ⇌ D-lysine | cytosol | - | A1S3_RS01455 or A1S3_RS09035 | -
4-hydroxy-tetrahydrodipicolinate synthase | L-Aspartate 4-semialdehyde + Pyruvate ⇌ 4-hydroxy-tetrahydrodipicolinate + H2O + H+ | cytosol | - | 1182654.3.1055.peg or 1182654.3.3012.peg or 1182654.3.41.peg | -
4-hydroxy-tetrahydrodipicolinate reductase | 4-hydroxy-tetrahydrodipicolinate + H+ + NADH ⇌ H2O + NAD+ + 2,3,4,5-Tetrahydrodipicolinate | cytosol | - | 1182654.3.453.peg | -
tetrahydrodipicolinate succinylase | H2O + Succinyl-CoA + 2,3,4,5-Tetrahydrodipicolinate → CoA + N-Succinyl-2-L-amino-6-oxoheptanedioate | cytosol | 2.3.1.117 | 1182654.3.598.peg | -
N-acetyl-L,L-diaminopimelate deacetylase | H2O + N6-Acetyl-LL-2,6-diaminoheptanedioate ⇌ LL-2,6-Diaminoheptanedioate + Acetate | cytosol | 3.5.1.47 | 1182654.3.4412_17.peg | -
diaminopimelate epimerase | LL-2,6-Diaminoheptanedioate ⇌ meso-2,6-Diaminoheptanedioate | cytosol | 5.1.1.7 | A1S3_RS01740 or WP_001160654.1 | -
diaminopimelate decarboxylase | meso-2,6-Diaminoheptanedioate + H+ → CO2 + L-lysine | cytosol | 4.1.1.20 | 1182654.3.2714_21.peg | -
HMR 6975 | S-Adenosyl-L-methionine + Peptidyl-L-lysine → Protein N6-Methyl-L-Lysine + S-Adenosyl-L-homocysteine | cytosol | 2.1.1.43 | A1S3_RS09550 | -
S-Adenosyl-L-Methionine:Cytochrome-C-L-Lysine N6-Methyltransferase | Protein N6-Methyl-L-Lysine + S-Adenosyl-L-methionine → Protein N6,N6-dimethyl-L-lysine + S-Adenosyl-L-homocysteine | cytosol | 2.1.1.43 | A1S3_RS09550 | -
succinyl-diaminopimelate desuccinylase | H2O + N-Succinyl-LL-2,6-diaminoheptanedioate → LL-2,6-Diaminoheptanedioate + Succinate | cytosol | 3.5.1.18 | 1182654.3.3005.peg | -

Genes: 1182654.3.453.peg, 1182654.3.1055.peg, 1182654.3.3012.peg, 1182654.3.41.peg, WP_001553553.1, A1S3_RS03555, WP_001289165.1, A1S3_RS18845, WP_001552508.1, 1182654.3.4412_17.peg, 1182654.3.2714_21.peg, A1S3_RS01740, WP_001160654.1, A1S3_RS09550, A1S3_RS22370, WP_000978667.1, WP_001295380.1, A1S3_RS22445, A1S3_RS20170, A1S3_RS01455, A1S3_RS09035, 1182654.3.3005.peg, 1182654.3.3957_8.peg, 1182654.3.598.peg